Methionine and cysteine metabolism in Salmonella enterica subsp enterica serovar Agona str 49 E 09
Subsystem of AGORA2 Salmonella enterica subsp enterica serovar Agona str 49 E 09, a genome-scale metabolic model of Salmonella enterica subsp enterica serovar Agona str 49 E 09, version 2.01. It holds 29 reactions and 37 genes.

1. Methyltransferase, EC 2.1.1.-
   5 Methyltetrahydropteroyltri L glutamate + S-Adenosyl-L-homocysteine + H+ <=> S-Adenosyl-L-methionine + Tetrahydropteroyltri L glutamate  (cytosol)
   Genes: SA49_RS25580 or WP_000154181.1

2. S-adenosyl-L-methionine:S-adenosyl-L-methionine 3-amino-3-carboxypropyltransferase
   3 S-Adenosyl-L-methionine <=> 3 5-Methylthioadenosine + 4 H+ + Nicotianamine  (cytosol)
   Genes: SA49_RS20695 or WP_001537831.1

3. Adenosylhomocysteinase, EC 3.3.1.1
   S-Adenosyl-L-homocysteine + H2O <=> Adenosine + L-homocysteine  (cytosol)
   Genes: WP_001007164.1

4. Cystathionine Beta-Synthase, EC 4.2.1.22
   L-homocysteine + L-serine => L-cystathionine + H2O  (cytosol)
   Genes: 1265625.3.3056_5.peg or 1265625.3.3067_5.peg

5. cystathionine b-lyase, EC 4.4.1.8
   L-cystathionine + H2O => L-homocysteine + Ammonium + Pyruvate  (cytosol)
   Genes: WP_000130270.1 or SA49_RS13270

6. Methionine Synthase, EC 2.1.1.13
   5-Methyltetrahydrofolate + L-homocysteine => H+ + L-methionine + 5,6,7,8-Tetrahydrofolate  (cytosol)
   Genes: 1265625.3.3685.peg

7. Methionine Adenosyltransferase, EC 2.5.1.6
   ATP + H2O + L-methionine => S-Adenosyl-L-methionine + phosphate + Diphosphate  (cytosol)
   Genes: SA49_RS12930

8. methionine g lyase, EC 4.4.1.11
   H2O + L-methionine => 2-Oxobutanoate + Methanethiol + Ammonium  (cytosol)
   Genes: SA49_RS18735

9. O-succinylhomoserine lyase (elimination), reversible, EC 4.2.99.9
   H2O + O-Succinyl-L-homoserine <=> 2-Oxobutanoate + H+ + Ammonium + Succinate  (cytosol)
   Genes: SA49_RS24175 or WP_000197213.1

10. O-succinylhomoserine lyase reversible, EC 4.2.99.9
   L-cysteine + O-Succinyl-L-homoserine <=> L-cystathionine + H+ + Succinate  (cytosol)
   Genes: SA49_RS24175 or WP_000197213.1

11. L-methionine methanethiol-lyase
   L-methionine <=> 2-Aminobut-2-enoate + Methanethiol  (cytosol)
   Genes: SA49_RS18735

12. L-methionine-S-oxide reductase, reversible, EC 1.8.4.13, 1.8.4.14
   L-Methionine Sulfoxide + Reduced thioredoxin <=> H2O + L-methionine + Oxidized thioredoxin  (cytosol)
   Genes: SA49_RS22010

13. cysteine synthase (Thiosulfate), EC 2.5.1.47
   O-Acetyl-L-serine + Reduced thioredoxin + thiosulfate(2-) <=> Acetate + L-cysteine + H+ + Sulfite + Oxidized thioredoxin  (cytosol)
   Genes: SA49_RS20695 or WP_001537831.1

14. Cysteine Desulfhydrase, EC 4.4.1.1
   L-cysteine + H2O => Hydrogen sulfide + Ammonium + Pyruvate  (cytosol)
   Genes: WP_000130270.1 or SA49_RS13270

15. cysteine synthase, EC 2.5.1.47
   O-Acetyl-L-serine + Hydrogen sulfide => Acetate + L-cysteine + H+  (cytosol)
   Genes: 1265625.3.3056_5.peg or 1265625.3.3067_5.peg

16. Cysteine Transaminase, EC 2.6.1.1, 2.6.1.3
   2-Oxoglutarate + L-cysteine <=> L-glutamate + 3-mercaptopyruvate  (cytosol)
   Genes: WP_000612080.1

17. 2-keto-4-methylthiobutyrate transamination, EC 2.6.1.5, 2.6.1.57
   2-keto-4-methylthiobutyrate + L-glutamate => 2-Oxoglutarate + L-methionine  (cytosol)
   Genes: SA49_RS10890

18. 3-Mercaptopyruvate:Cyanide Sulfurtransferase, EC 2.8.1.2
   3-mercaptopyruvate + Sulfite => Pyruvate + thiosulfate(2-)  (cytosol)
   Genes: WP_000090724.1 or SA49_RS27205

19. 3-sulfolactate bisulfite-lyase
   3-Sulfolactate <=> H+ + Pyruvate + Sulfite  (cytosol)
   Genes: WP_001237787.1 or SA49_RS14090

20. 3-Mercaptolactate:NAD+ Oxidoreductase, EC 1.1.1.27
   3-Mercaptolactate + NAD+ <=> H+ + 3-mercaptopyruvate + NADH  (cytosol)
   Genes: SA49_RS19390

21. 3-Mercaptopyruvate Sulfurtransferase, EC 2.8.1.2
   hydrogen cyanide + 3-mercaptopyruvate => H+ + Pyruvate + thiocyanate  (cytosol)
   Genes: WP_000090724.1 or SA49_RS27205

22. O-Acetyl-L-homoserine succinate-lyase (adding cysteine), EC 2.5.1.48
   O-Acetyl-L-homoserine + L-cysteine => Acetate + L-cystathionine + H+  (cytosol)
   Genes: 1265625.3.3835.peg

23. 5 methyltetrahydropteroyltriglutamate homocysteine S methyltransferase, EC 2.1.1.14
   5 Methyltetrahydropteroyltri L glutamate + L-homocysteine => L-methionine + Tetrahydropteroyltri L glutamate  (cytosol)
   Genes: 1265625.3.4146_18.peg

24. S-adenosylhomocysteine nucleosidase reversible, EC 3.2.2.9
   S-Adenosyl-L-homocysteine + H2O <=> Adenine + S-Ribosyl-L-homocysteine  (cytosol)
   Genes: SA49_RS25460 and SA49_RS25460

25. S-ribosylhomocysteine cleavage enzyme, EC 4.4.1.21
   S-Ribosyl-L-homocysteine => 4,5-dihydroxy-2,3-pentanedione + L-homocysteine  (cytosol)
   Genes: WP_001130195.1 or SA49_RS07805

26. homoserine O-succinyltransferase, EC 2.3.1.46
   L-homoserine + Succinyl-CoA => CoA + O-Succinyl-L-homoserine  (cytosol)
   Genes: 1265625.3.3678.peg

27. RE3009C
   Phosphoadenosine phosphosulfate + Reduced thioredoxin => 2 H+ + adenosine 3,5-bismonophosphate(4-) + Sulfite + Oxidized thioredoxin  (cytosol)
   Genes: (unknown gene and SA49_RS12205) or WP_006898706.1

28. Serine acetyltransferase (EC 2.3.1.30)
   Acetyl-CoA + L-serine => O-Acetyl-L-serine + CoA  (cytosol)
   Genes: 1265625.3.2781_1.peg or 1265625.3.3697_1.peg

29. L-Serine Ammonia-Lyase Ec:4.3.1.17
   L-serine => Ammonium + Pyruvate  (cytosol)
   Genes: WP_000622082.1 or ((SA49_RS18180 or SA49_RS16025 or SA49_RS12365 or SA49_RS08350) and (SA49_RS08350 or SA49_RS12365 or SA49_RS16025 or SA49_RS18180))

Genes: SA49_RS25580, WP_000154181.1, WP_001007164.1, SA49_RS25460, SA49_RS20695, WP_001537831.1, WP_000130270.1, SA49_RS13270, 1265625.3.3056_5.peg, 1265625.3.3067_5.peg, WP_000612080.1, WP_000090724.1, SA49_RS27205, 1265625.3.3678.peg, SA49_RS19390, SA49_RS12930, 1265625.3.3835.peg, SA49_RS18735, 1265625.3.3685.peg, SA49_RS22010, 1265625.3.4146_18.peg, SA49_RS12205, WP_006898706.1, WP_001130195.1, SA49_RS07805, 1265625.3.2781_1.peg, 1265625.3.3697_1.peg, SA49_RS24175, WP_000197213.1, WP_001237787.1, SA49_RS14090, SA49_RS10890, WP_000622082.1, SA49_RS18180, SA49_RS16025, SA49_RS12365, SA49_RS08350